One subsystem of Path2Models BMID000000141560, a genome-scale metabolic model of Bacillus anthracis (strain CDC 684 / NRRL 3495): 3 reactions and 2 genes.
The model assigns no subsystems; reactions are grouped by the KEGG pathway of their KEGG reaction, so a group may be only a fragment of its pathway. Arrows are two-way because the pipeline did not curate directions.

reaction | equation | compartment | EC | gene rule | PMID
D-Arginine:2-oxoglutarate aminotransferase | D-argininium(1+) + a 2-oxocarboxylate <-> 5-guanidino-2-oxopentanoate + a D-amino acid | intracellular | 2.6.1.21 | BAMEG_2340 or BAMEG_5518 | -
D-Ornithine:2-oxoglutarate aminotransferase | D-ornithinium(1+) + a 2-oxocarboxylate <-> 5-amino-2-oxopentanoic acid zwitterion + a D-amino acid | intracellular | 2.6.1.21 | BAMEG_2340 or BAMEG_5518 | -
D-Ornithine:oxygen oxidoreductase (deaminating) | NH4(+) + 5-amino-2-oxopentanoic acid zwitterion + hydrogen peroxide <-> D-ornithinium(1+) + H2O + dioxygen | intracellular | 1.4.3.3 | BAMEG_2340 or BAMEG_5518 | -

Subsystem: D-Arginine and D-ornithine metabolism